Primary bile acid biosynthesis in Lactiplantibacillus plantarum subsp. plantarum ATCC 14917 = JCM 1149 = CGMCC 1.2437
Subsystem of Lactobacillus plantarum subsp. plantarum ATCC 14917 = JCM 1149 = CGMCC 1.2437 (Tjmoutinho/Lactobacillus), a genome-scale metabolic model of Lactiplantibacillus plantarum subsp. plantarum ATCC 14917 = JCM 1149 = CGMCC 1.2437. It holds 6 reactions and 5 genes.
The model file names no subsystems; reactions are grouped by the subsystem or pathway that their identifiers have in BiGG, VMH, KEGG or MetaCyc, so a group may be only a fragment of its pathway.

1. chenodeoxycholoyltaurine amidohydrolase, EC 3.5.1.24, 3.5.1.74
   H2O + Taurochenodeoxycholate <=> Taurine + Chenodiol  (cytosol)
   Genes: 525338_._16_._peg_._1491

2. Taurocholate amidohydrolase, EC 3.5.1.24
   H2O + Taurocholate <=> Taurine + Cholate  (cytosol)
   Genes: 525338_._16_._peg_._1491

3. Glycocholate amidohydrolase, EC 3.5.1.24
   H2O + Glycocholate <=> Glycine + Cholate  (cytosol)
   Genes: 525338_._16_._peg_._1491

4. Glycochenodeoxycholate amidohydrolase, EC 3.5.1.24
   H2O + Glycochenodeoxycholate <=> Glycine + Chenodiol  (cytosol)
   Genes: 525338_._16_._peg_._1491

5. 3alpha,7alpha,12alpha-trihydroxy-5beta-cholanoyl-CoA:propanoyl-CoA C-acyltransferase, EC 2.3.1.176
   Propionyl-CoA + Choloyl-CoA <=> CoA + 3alpha,7alpha,12alpha-Trihydroxy-5beta-24-oxocholestanoyl-CoA  (cytosol)
   Genes: 525338_._16_._peg_._1061 or 525338_._16_._peg_._1444 or 525338_._16_._peg_._2116 or 525338_._16_._peg_._2921

6. Propanoyl-CoA:acetyl-CoA C-acyltransferase, EC 2.3.1.176
   Propionyl-CoA + Chenodeoxycholoyl-CoA <=> CoA + 3alpha,7alpha-Dihydroxy-5beta-24-oxocholestanoyl-CoA  (cytosol)
   Genes: 525338_._16_._peg_._1061 or 525338_._16_._peg_._1444 or 525338_._16_._peg_._2116 or 525338_._16_._peg_._2921